Lactobacillus_SEED_model (itsamit/BovineGut): Reactions with no subsystem (part 3 of 3)
Organism: an organism or community that the file does not name
428 reactions and 196 genes.

308. 10-methyl-trans-undec-2-enoyl-ACP:NAD+ oxidoreductase (A-specific), EC 1.3.1.0
   NADH + H+ + 10-methyl-trans-undec-2-enoyl-ACP → NAD + 10-methyl-undecanoyl-ACP  (cytosol_0)
   Genes: fig|6666666.1104740.peg.1453

309. 10-methyl-undecanoyl-ACP:malonyl-[acyl-carrier-protein] C-acyltransferase (decarboxylating), EC 2.3.1.0
   Malonyl-acyl-carrierprotein- + 10-methyl-undecanoyl-ACP → CO2 + ACP + 12-methyl-3-oxo-tridecanoyl-ACP  (cytosol_0)
   Genes: (fig|6666666.1104740.peg.1463 or fig|6666666.1104740.peg.491) and (fig|6666666.1104740.peg.1459)

310. 6-methyl-trans-hept-2-enoyl-ACP:NAD+ oxidoreductase (A-specific), EC 1.3.1.0
   NADH + H+ + 6-methyl-trans-hept-2-enoyl-ACP → NAD + 6-methyl-heptanoyl-ACP  (cytosol_0)
   Genes: fig|6666666.1104740.peg.1453

311. 6-methyl-heptanoyl-ACP:malonyl-[acyl-carrier-protein] C-acyltransferase (decarboxylating), EC 2.3.1.0
   Malonyl-acyl-carrierprotein- + 6-methyl-heptanoyl-ACP → CO2 + ACP + 8-methyl-3-oxo-nonanoyl-ACP  (cytosol_0)
   Genes: (fig|6666666.1104740.peg.1459) and (fig|6666666.1104740.peg.1463 or fig|6666666.1104740.peg.491)

312. guanylate kinase (GMP:dATP)
   H+ + dATP + GMP ⇌ GDP + dADP  (cytosol_0)
   Genes: fig|6666666.1104740.peg.900

313. rxn03282, EC 1.1.1.1
   NAD + 5beta-Cholestane-3alpha,7alpha,26-triol ⇌ NADH + H+ + 3alpha,7alpha-Dihydroxy-5beta-cholestan-26-al  (cytosol_0)
   Genes: fig|6666666.1104740.peg.1532 or fig|6666666.1104740.peg.721 or fig|6666666.1104740.peg.1872

314. Isomaltose 6-alpha-D-glucanohydrolase, EC 3.2.1.10
   H2O + Brachiose → 2 D-Glucose  (cytosol_0)
   Genes: fig|6666666.1104740.peg.168

315. RNA transcription
   → RNA transcription  (cytosol_0)
   Genes: (fig|6666666.1104740.peg.2162) and unknown genes and (fig|6666666.1104740.peg.549) and unknown gene and (fig|6666666.1104740.peg.550) and (fig|6666666.1104740.peg.1592) and unknown gene and (fig|6666666.1104740.peg.882) and (fig|6666666.1104740.peg.2161) and (fig|6666666.1104740.peg.816) and (fig|6666666.1104740.peg.1137) and (fig|6666666.1104740.peg.596)

316. Lysophospholipase L1 (2-acylglycerophosphotidate, n-C14:1) (periplasm), EC 3.1.1.5
   H2O + 1-tetradec-7-enoyl-sn-glycerol 3-phosphate → 2 H+ + Glycerol-3-phosphate + tetradecenoate  (cytosol_0)
   Genes: fig|6666666.1104740.peg.1607

317. N-Methylhexanamide amidohydrolase, EC 3.5.1.39
   H2O + N-Methylhexanamide ⇌ Methanamine + Hexanoate  (cytosol_0)
   Genes: fig|6666666.1104740.peg.1851

318. alpha-D-Hexose 1-phosphate 1,6-phosphomutase, EC 5.4.2.2
   alpha-D-Hexose 1-phosphate ⇌ alpha-D-Hexose 6-phosphate  (cytosol_0)
   Genes: fig|6666666.1104740.peg.331

319. isotetradecanoyl-lipoteichoic acid synthesis (n=24), unlinked, D-alanine substituted
   24 ATP + 24 D-Alanine + Isotetradecanoyllipoteichoic acid (n=24), linked, unsubstituted → 24 PPi + 24 AMP + 48 H+ + Isotetradecanoyllipoteichoic acid (n=24), linked, D-alanine substituted  (cytosol_0)
   Genes: fig|6666666.1104740.peg.1780

320. aminopeptidase, EC 3.4.13.18
   H2O + Ala-Leu → L-Alanine + L-Leucine  (cytosol_0)
   Genes: fig|6666666.1104740.peg.2028 or fig|6666666.1104740.peg.117

321. Secondary_alcohol:NAD+ oxidoreductase, EC 1.1.1.1
   NAD + Secondary alcohol ⇌ NADH + H+ + Ketone  (cytosol_0)
   Genes: fig|6666666.1104740.peg.721 or fig|6666666.1104740.peg.1872 or fig|6666666.1104740.peg.1532

322. Protein biosynthesis
   → Protein biosynthesis  (cytosol_0)
   Genes: (fig|6666666.1104740.peg.1599) and (fig|6666666.1104740.peg.888) and (fig|6666666.1104740.peg.1291) and (fig|6666666.1104740.peg.826) and (fig|6666666.1104740.peg.22) and (fig|6666666.1104740.peg.1600) and (fig|6666666.1104740.peg.529) and (fig|6666666.1104740.peg.804) and (fig|6666666.1104740.peg.1591) and (fig|6666666.1104740.peg.586) and unknown gene and (fig|6666666.1104740.peg.1578) and (fig|6666666.1104740.peg.877) and (fig|6666666.1104740.peg.1992) and (fig|6666666.1104740.peg.538) and (fig|6666666.1104740.peg.1571) and (fig|6666666.1104740.peg.1068) and (fig|6666666.1104740.peg.2221) and (fig|6666666.1104740.peg.1567) and (fig|6666666.1104740.peg.1569) and (fig|6666666.1104740.peg.1568) and (fig|6666666.1104740.peg.1022) and (fig|6666666.1104740.peg.517) and (fig|6666666.1104740.peg.1581) and (fig|6666666.1104740.peg.2140) and (fig|6666666.1104740.peg.1584) and (fig|6666666.1104740.peg.1566) and (fig|6666666.1104740.peg.852) and (fig|6666666.1104740.peg.1494) and (fig|6666666.1104740.peg.1570) and (fig|6666666.1104740.peg.1576) and (fig|6666666.1104740.peg.588) and (fig|6666666.1104740.peg.2042) and (fig|6666666.1104740.peg.2222) and (fig|6666666.1104740.peg.314) and (fig|6666666.1104740.peg.274) and (fig|6666666.1104740.peg.518) and (fig|6666666.1104740.peg.1573) and (fig|6666666.1104740.peg.1183) and (fig|6666666.1104740.peg.896) and (fig|6666666.1104740.peg.2199 or fig|6666666.1104740.peg.522) and (fig|6666666.1104740.peg.1574) and (fig|6666666.1104740.peg.806) and unknown gene and (fig|6666666.1104740.peg.1184) and (fig|6666666.1104740.peg.807) and (fig|6666666.1104740.peg.1208) and (fig|6666666.1104740.peg.1593) and (fig|6666666.1104740.peg.1580) and (fig|6666666.1104740.peg.818) and (fig|6666666.1104740.peg.21) and (fig|6666666.1104740.peg.1577) and (fig|6666666.1104740.peg.398) and (fig|6666666.1104740.peg.1446) and (fig|6666666.1104740.peg.1079) and (fig|6666666.1104740.peg.580) and (fig|6666666.1104740.peg.1066) and (fig|6666666.1104740.peg.1582) and (fig|6666666.1104740.peg.1572) and (fig|6666666.1104740.peg.1585) and (fig|6666666.1104740.peg.1069) and unknown gene and (fig|6666666.1104740.peg.2165) and (fig|6666666.1104740.peg.812) and (fig|6666666.1104740.peg.279) and (fig|6666666.1104740.peg.528) and (fig|6666666.1104740.peg.1590) and (fig|6666666.1104740.peg.853) and (fig|6666666.1104740.peg.2166) and (fig|6666666.1104740.peg.819) and (fig|6666666.1104740.peg.1182) and (fig|6666666.1104740.peg.2048 or fig|6666666.1104740.peg.2047) and (fig|6666666.1104740.peg.1583) and (fig|6666666.1104740.peg.1589) and (fig|6666666.1104740.peg.1575) and (fig|6666666.1104740.peg.1579) and unknown gene

323. isohexadecanoyl-Diacylglycerol kinase, EC 2.7.1.107
   ATP + 1,2-Diisohexadecanoyl-sn-glycerol ⇌ ADP + 1,2-diisohexadecanoyl-sn-glycerol 3-phosphate  (cytosol_0)
   Genes: fig|6666666.1104740.peg.822

324. isohexadecanoyl-phosphatidate cytidylyltransferase, EC 2.7.7.41
   CTP + 1,2-diisohexadecanoyl-sn-glycerol 3-phosphate ⇌ PPi + H+ + CDP-1,2-diisohexadecanoylglycerol  (cytosol_0)
   Genes: fig|6666666.1104740.peg.1240

325. isohexadecanoyl-CDPdiacylglycerol-serine O-phosphatidyltransferase, EC 2.7.8.8
   L-Serine + CDP-1,2-diisohexadecanoylglycerol → CMP + 2 H+ + Diisohexadecanoylphosphatidylserine  (cytosol_0)
   Genes: fig|6666666.1104740.peg.1845

326. isohexadecanoyl-phosphatidylserine decarboxylase, EC 4.1.1.65
   2 H+ + Diisohexadecanoylphosphatidylserine ⇌ CO2 + Diisohexadecanoylphosphatidylethanolamine  (cytosol_0)
   Genes: fig|6666666.1104740.peg.1846

327. Lysophospholipase L2 (2-acylglycerophosphoglycerol, n-C14:1), EC 3.1.1.5
   H2O + 2-Acyl-sn-glycero-3-phosphoglycerol tetradec-7-enoyl → H+ + Glycerophosphoglycerol + tetradecenoate  (cytosol_0)
   Genes: fig|6666666.1104740.peg.1607

328. palmitoyl-lipoteichoic acid synthesis (n=24), unlinked, D-alanine substituted
   24 ATP + 24 D-Alanine + Palmitoyllipoteichoic acid (n=24), linked, unsubstituted → 24 PPi + 24 AMP + 48 H+ + Palmitoyllipoteichoic acid (n=24), linked, D-alanine substituted  (cytosol_0)
   Genes: fig|6666666.1104740.peg.1780

329. isohexadecanoyl-lipoteichoic acid synthesis (n=24), unlinked, D-alanine substituted
   24 ATP + 24 D-Alanine + Isohexadecanoyllipoteichoic acid (n=24), linked, unsubstituted → 24 PPi + 24 AMP + 48 H+ + Isohexadecanoyllipoteichoic acid (n=24), linked, D-alanine substituted  (cytosol_0)
   Genes: fig|6666666.1104740.peg.1780

330. Maltodextrin glucosidase (dextrin)
   5 H2O + Dextrin → 6 D-Glucose  (cytosol_0)
   Genes: fig|6666666.1104740.peg.168

331. UDPglucosamine 4-epimerase, EC 5.1.3.16
   UDP-glucosamine ⇌ UDP-galactosamine  (cytosol_0)
   Genes: fig|6666666.1104740.peg.4

332. Arbutin 6-phosphate glucohydrolase, EC 3.2.1.86
   H2O + Arbutin-6P ⇌ D-glucose-6-phosphate + Quinol  (cytosol_0)
   Genes: fig|6666666.1104740.peg.175 or fig|6666666.1104740.peg.371 or fig|6666666.1104740.peg.407 or fig|6666666.1104740.peg.1760

333. 6 phospho beta glucosidase
   H2O + Salicin-6P → D-glucose-6-phosphate + Saligenin  (cytosol_0)
   Genes: fig|6666666.1104740.peg.1760 or fig|6666666.1104740.peg.407 or fig|6666666.1104740.peg.371 or fig|6666666.1104740.peg.175

334. 3-Oxooctodecanoyl-ACP:malonyl-[acyl-carrier-protein] C-acyltransferase (decarboxylating), EC 2.3.1.0
   hexadecanoyl-acp + Malonyl-acyl-carrierprotein- → CO2 + ACP + 3-Oxooctodecanoyl-ACP  (cytosol_0)
   Genes: (fig|6666666.1104740.peg.491 or fig|6666666.1104740.peg.1463) and (fig|6666666.1104740.peg.1459)

335. rxn04132
   H2O + 5-Hydroxyisourate → CO2 + H+ + (R)-Allantoin  (cytosol_0)
   Genes: unknown gene

336. ATP:viomycin O-phosphotransferase, EC 2.7.1.103
   ATP + Viomycin ⇌ ADP + H+ + O-Phosphoviomycin  (cytosol_0)
   Genes: fig|6666666.1104740.peg.822

337. anteisopentadecanoyl-Diacylglycerol kinase, EC 2.7.1.107
   ATP + 1,2-Dianteisopentadecanoyl-sn-glycerol ⇌ ADP + 1,2-dianteisopentadecanoyl-sn-glycerol 3-phosphate  (cytosol_0)
   Genes: fig|6666666.1104740.peg.822

338. anteisopentadecanoyl-phosphatidate cytidylyltransferase, EC 2.7.7.41
   CTP + 1,2-dianteisopentadecanoyl-sn-glycerol 3-phosphate ⇌ PPi + H+ + CDP-1,2-dianteisopentadecanoylglycerol  (cytosol_0)
   Genes: fig|6666666.1104740.peg.1240

339. anteisopentadecanoyl-CDPdiacylglycerol-serine O-phosphatidyltransferase, EC 2.7.8.8
   L-Serine + CDP-1,2-dianteisopentadecanoylglycerol → CMP + 2 H+ + Dianteisopentadecanoylphosphatidylserine  (cytosol_0)
   Genes: fig|6666666.1104740.peg.1845

340. anteisopentadecanoyl-phosphatidylserine decarboxylase, EC 4.1.1.65
   2 H+ + Dianteisopentadecanoylphosphatidylserine ⇌ CO2 + Dianteisopentadecanoylphosphatidylethanolamine  (cytosol_0)
   Genes: fig|6666666.1104740.peg.1846

341. anteisopentadecanoyl-lipoteichoic acid synthesis (n=24), unlinked, D-alanine substituted
   24 ATP + 24 D-Alanine + Anteisopentadecanoyllipoteichoic acid (n=24), linked, unsubstituted → 24 PPi + 24 AMP + 47 H+ + Anteisopentadecanoyllipoteichoic acid (n=24), linked, D-alanine substituted  (cytosol_0)
   Genes: fig|6666666.1104740.peg.1780

342. Se-Adenosylselenohomocysteine hydrolase, EC 3.3.1.1
   H2O + Se-Adenosylselenohomocysteine ⇌ Adenosine + Selenohomocysteine  (cytosol_0)
   Genes: fig|6666666.1104740.peg.1889 or fig|6666666.1104740.peg.2172

343. Lysophospholipase L2 (2-acylglycerophosphoethanolamine, n-C14:1), EC 3.1.1.5
   H2O + 2-Acyl-sn-glycero-3-phosphoethanolamine tetradec-7-enoyl → H+ + Glycerophosphoethanolamine + tetradecenoate  (cytosol_0)
   Genes: fig|6666666.1104740.peg.1607

344. ATP:protein-L-histidine N(pi)-phosphotransferase, EC 2.7.13.1
   ATP + Protein histidine ⇌ ADP + H+ + Protein N-pros-phosphohistidine  (cytosol_0)
   Genes: fig|6666666.1104740.peg.1478 or fig|6666666.1104740.peg.533

345. rxn06750, EC 2.4.99.8
   CMP-N-acetylneuraminate + GM2 ⇌ CMP + H+ + GD2  (cytosol_0)
   Genes: fig|6666666.1104740.peg.124

346. 4-methyl-trans-pent-2-enoyl-ACP:NAD+ oxidoreductase (A-specific), EC 1.3.1.0
   NADH + H+ + 4-methyl-trans-pent-2-enoyl-ACP → NAD + 4-methyl-pentanoyl-ACP  (cytosol_0)
   Genes: fig|6666666.1104740.peg.1453

347. 4-methyl-pentanoyl-ACP:malonyl-[acyl-carrier-protein] C-acyltransferase (decarboxylating), EC 2.3.1.0
   Malonyl-acyl-carrierprotein- + 4-methyl-pentanoyl-ACP → CO2 + ACP + 6-methyl-3-oxo-heptanoyl-ACP  (cytosol_0)
   Genes: (fig|6666666.1104740.peg.1463 or fig|6666666.1104740.peg.491) and (fig|6666666.1104740.peg.1459)

348. 12-methyl-trans-tridec-2-enoyl-ACP:NAD+ oxidoreductase (A-specific), EC 1.3.1.0
   NADH + H+ + 12-methyl-trans-tridec-2-enoyl-ACP → NAD + 12-methyl-tridecanoyl-ACP  (cytosol_0)
   Genes: fig|6666666.1104740.peg.1453

349. 12-methyl-tridecanoyl-ACP:malonyl-[acyl-carrier-protein] C-acyltransferase (decarboxylating), EC 2.3.1.0
   Malonyl-acyl-carrierprotein- + 12-methyl-tridecanoyl-ACP → CO2 + ACP + 14-methyl-3-oxo-pentadecanoyl-ACP  (cytosol_0)
   Genes: (fig|6666666.1104740.peg.1463 or fig|6666666.1104740.peg.491) and (fig|6666666.1104740.peg.1459)

350. [Protein]-L-serine epimerase, EC 5.1.1.16
   Protein serine ⇌ [Protein]-D-serine  (cytosol_0)
   Genes: fig|6666666.1104740.peg.1320

351. ADP:D-ribose-5-phosphate adenylyltransferase, EC 2.7.7.35
   ADP + ribose-5-phosphate ⇌ Phosphate + ADPribose  (cytosol_0)
   Genes: fig|6666666.1104740.peg.684

352. CMP N acetylneuraminate alpha N acetylneuraminyl 2 3 beta D galactoside alpha 2 8 N acetylneuraminyltransferase, EC 2.4.99.8
   CMP-N-acetylneuraminate + alpha-N-Acetylneuraminyl-2,3-beta-D-galactosyl-R ⇌ CMP + H+ + alpha-N-Acetylneuraminyl-2,8-alpha-N-acetylneuraminyl-2,3-beta-D- galactosyl-R  (cytosol_0)
   Genes: fig|6666666.1104740.peg.124

353. Lysophospholipase L1 (2-acylglycerophosphoethanolamine, n-C18:0) (periplasm), EC 3.1.1.5
   H2O + H+ + L-2-Lysophosphatidylethanolamine → Glycerophosphoethanolamine + ocdca  (cytosol_0)
   Genes: fig|6666666.1104740.peg.1607

354. S-Methyl-3-phospho-1-thio-D-glycerate phosphohydrolase, EC 3.1.3.14
   H2O + S-Methyl-3-phospho-1-thio-D-glycerate ⇌ Phosphate + H+ + S-Methyl-1-thio-D-glycerate  (cytosol_0)
   Genes: fig|6666666.1104740.peg.1502

355. Lysolecithin 2,3-acylmutase, EC 5.4.1.1
   3-Lysolecithin ⇌ 2-Lysolecithin  (cytosol_0)
   Genes: fig|6666666.1104740.peg.989 or fig|6666666.1104740.peg.2071

356. Lysophospholipase L2 (2-acylglycerophosphotidate, n-C14:1), EC 3.1.1.5
   H2O + 2-tetradec-7-enoyl-sn-glycerol 3-phosphate → 2 H+ + Glycerol-3-phosphate + tetradecenoate  (cytosol_0)
   Genes: fig|6666666.1104740.peg.1607

357. diacylglycerol kinase (n-C12:0), EC 2.7.1.107
   ATP + 1,2-Diacyl-sn-glycerol didodecanoyl ⇌ ADP + 1,2-didodecanoyl-sn-glycerol 3-phosphate  (cytosol_0)
   Genes: fig|6666666.1104740.peg.822

358. CDP-diacylglycerol synthetase (n-C12:0), EC 2.7.7.41
   CTP + 1,2-didodecanoyl-sn-glycerol 3-phosphate ⇌ PPi + H+ + CDP-1,2-didodecanoylglycerol  (cytosol_0)
   Genes: fig|6666666.1104740.peg.1240

359. Phosphatidylserine syntase (n-C12:0), EC 2.7.8.8
   L-Serine + CDP-1,2-didodecanoylglycerol → CMP + 2 H+ + phosphatidylserine didodecanoyl  (cytosol_0)
   Genes: fig|6666666.1104740.peg.1845

360. Phosphatidylserine decarboxylase (n-C12:0), EC 4.1.1.65
   2 H+ + phosphatidylserine didodecanoyl ⇌ CO2 + phosphatidylethanolamine didodecanoyl  (cytosol_0)
   Genes: fig|6666666.1104740.peg.1846

361. glucosyltransferase III (LPS core synthesis)
   UDP-glucose + glucosyl-galactosyl-glucosyl-inner core oligosaccharide lipid A ⇌ UDP + glucosyl-glucosyl-galactosyl-glucosyl-inner core oligosaccharide lipid A  (cytosol_0)
   Genes: fig|6666666.1104740.peg.352

362. 6 phospho beta D glucosyl 1 4 D glucose 6 phosphoglucohydrolase, EC 3.2.1.86
   H2O + cellobiose 6-phoshate → D-Glucose + D-glucose-6-phosphate  (cytosol_0)
   Genes: fig|6666666.1104740.peg.175 or fig|6666666.1104740.peg.407 or fig|6666666.1104740.peg.371 or fig|6666666.1104740.peg.1760 or fig|6666666.1104740.peg.175 or fig|6666666.1104740.peg.407 or fig|6666666.1104740.peg.371 or fig|6666666.1104740.peg.1760

363. 8-methyl-trans-non-2-enoyl-ACP:NAD+ oxidoreductase (A-specific), EC 1.3.1.0
   NADH + H+ + 8-methyl-trans-non-2-enoyl-ACP → NAD + 8-methyl-nonanoyl-ACP  (cytosol_0)
   Genes: fig|6666666.1104740.peg.1453

364. 8-methyl-nonanoyl-ACP:malonyl-[acyl-carrier-protein] C-acyltransferase (decarboxylating), EC 2.3.1.0
   Malonyl-acyl-carrierprotein- + 8-methyl-nonanoyl-ACP → CO2 + ACP + 10-methyl-3-oxo-undecanoyl-ACP  (cytosol_0)
   Genes: (fig|6666666.1104740.peg.1459) and (fig|6666666.1104740.peg.491 or fig|6666666.1104740.peg.1463)

365. Undecaprenyl-diphospho-N-acetylmuramoyl-(N-acetylglucosamine)-, EC 6.3.1.2
   ATP + NH3 + Undecaprenyl-diphospho-N-acetylmuramoyl--N-acetylglucosamine-L-ala-D-glu-meso-2-6-diaminopimeloyl-D-ala-D-ala → ADP + Phosphate + H+ + Undecaprenyl-diphospho-N-acetylmuramoyl-(N-acetylglucosamine)-L-alanyl-D-glutaminyl-meso-2,6-diaminopimeloyl-D-alanyl-D-alanine  (cytosol_0)
   Genes: fig|6666666.1104740.peg.2209

366. adenylate kinase (Inorganic triphosphate)
   AMP + Triphosphate ⇌ ADP + PPi  (cytosol_0)
   Genes: fig|6666666.1104740.peg.1587

367. rxn04133
   H2O + 5-Hydroxyisourate → CO2 + H+ + Allantoin  (cytosol_0)
   Genes: unknown gene

368. Acetamide amidohydrolase, EC 3.5.1.4
   H2O + Acetamide → NH3 + Acetate  (cytosol_0)
   Genes: fig|6666666.1104740.peg.418

369. hydrogen peroxide reductase (thioredoxin), EC 1.11.1.-
   H2O2 + trdrd → 2 H2O + trdox  (cytosol_0)
   Genes: fig|6666666.1104740.peg.1763 or fig|6666666.1104740.peg.1439 or fig|6666666.1104740.peg.1391

370. trans-Octodec-2-enoyl-ACP:NAD+ oxidoreductase (A-specific), EC 1.3.1.0
   NADH + H+ + trans-Octodec-2-enoyl-ACP → NAD + Octodecanoyl-ACP  (cytosol_0)
   Genes: fig|6666666.1104740.peg.1453

371. isotetradecanoyl-Diacylglycerol kinase, EC 2.7.1.107
   ATP + 1,2-Diisotetradecanoyl-sn-glycerol ⇌ ADP + 1,2-diisotetradecanoyl-sn-glycerol 3-phosphate  (cytosol_0)
   Genes: fig|6666666.1104740.peg.822

372. isotetradecanoyl-phosphatidate cytidylyltransferase, EC 2.7.7.41
   CTP + 1,2-diisotetradecanoyl-sn-glycerol 3-phosphate ⇌ PPi + H+ + CDP-1,2-diisotetradecanoylglycerol  (cytosol_0)
   Genes: fig|6666666.1104740.peg.1240

373. isotetradecanoyl-CDPdiacylglycerol-serine O-phosphatidyltransferase, EC 2.7.8.8
   L-Serine + CDP-1,2-diisotetradecanoylglycerol → CMP + 2 H+ + Diisotetradecanoylphosphatidylserine  (cytosol_0)
   Genes: fig|6666666.1104740.peg.1845

374. isotetradecanoyl-phosphatidylserine decarboxylase, EC 4.1.1.65
   2 H+ + Diisotetradecanoylphosphatidylserine ⇌ CO2 + Diisotetradecanoylphosphatidylethanolamine  (cytosol_0)
   Genes: fig|6666666.1104740.peg.1846

375. diacylglycerol kinase (n-C14:0), EC 2.7.1.107
   ATP + 1,2-Diacyl-sn-glycerol ditetradecanoyl ⇌ ADP + 1,2-ditetradecanoyl-sn-glycerol 3-phosphate  (cytosol_0)
   Genes: fig|6666666.1104740.peg.822

376. CDP-diacylglycerol synthetase (n-C14:0), EC 2.7.7.41
   CTP + 1,2-ditetradecanoyl-sn-glycerol 3-phosphate ⇌ PPi + H+ + CDP-1,2-ditetradecanoylglycerol  (cytosol_0)
   Genes: fig|6666666.1104740.peg.1240

377. Phosphatidylserine syntase (n-C14:0), EC 2.7.8.8
   L-Serine + CDP-1,2-ditetradecanoylglycerol → CMP + 2 H+ + phosphatidylserine ditetradecanoyl  (cytosol_0)
   Genes: fig|6666666.1104740.peg.1845

378. Phosphatidylserine decarboxylase (n-C14:0), EC 4.1.1.65
   2 H+ + phosphatidylserine ditetradecanoyl ⇌ CO2 + phosphatidylethanolamine ditetradecanoyl  (cytosol_0)
   Genes: fig|6666666.1104740.peg.1846

379. 2 dehydropantoate formaldehyde lyase 3 methyl 2 oxobutanoate forming, EC 2.1.2.11, 4.1.2.12
   2-Dehydropantoate ⇌ Formaldehyde + 3-Methyl-2-oxobutanoate  (cytosol_0)
   Genes: fig|6666666.1104740.peg.1016

380. formaldehyde:NAD+ oxidoreductase (mycothiol-formylating), EC 1.2.1.-, 1.2.1.66
   NAD + Formaldehyde + Mycothiol ⇌ NADH + H+ + S-Formylmycothiol  (cytosol_0)
   Genes: fig|6666666.1104740.peg.1033

381. diacylglycerol kinase (n-C16:1), EC 2.7.1.107
   ATP + 1,2-Diacyl-sn-glycerol dihexadec-9-enoyl ⇌ ADP + 1,2-dihexadec-9-enoyl-sn-glycerol 3-phosphate  (cytosol_0)
   Genes: fig|6666666.1104740.peg.822

382. CDP-diacylglycerol synthetase (n-C16:1), EC 2.7.7.41
   CTP + 1,2-dihexadec-9-enoyl-sn-glycerol 3-phosphate ⇌ PPi + H+ + CDP-1,2-dihexadec-9-enoylglycerol  (cytosol_0)
   Genes: fig|6666666.1104740.peg.1240

383. Phosphatidylserine syntase (n-C16:1), EC 2.7.8.8
   L-Serine + CDP-1,2-dihexadec-9-enoylglycerol → CMP + 2 H+ + phosphatidylserine dihexadec-9-enoyl  (cytosol_0)
   Genes: fig|6666666.1104740.peg.1845

384. Phosphatidylserine decarboxylase (n-C16:1), EC 4.1.1.65
   2 H+ + phosphatidylserine dihexadec-9-enoyl ⇌ CO2 + phosphatidylethanolamine dihexadec-9enoyl  (cytosol_0)
   Genes: fig|6666666.1104740.peg.1846

385. TECA4S
   H2O + 30 UDP-N-acetyl-D-galactosamine + 30 UDP-glucose → 30 UDP + 30 UMP + 30 H+ + tcam  (cytosol_0)
   Genes: unknown gene

386. 2-octaprenyl-6-methoxyphenol hydroxylase
   2-Octaprenyl-6-methoxyphenol + O2 → 2-Octaprenyl-6-methoxy-1,4-benzoquinone + H2O  (cytosol_0)
   Genes: unknown gene

387. trans-hexaprenyltranstransferase, EC 2.5.1.-, 2.5.1.30
   Isopentenyldiphosphate + all-trans-Hexaprenyl diphosphate → PPi + all-trans-Heptaprenyl diphosphate + H+  (cytosol_0)
   Genes: unknown gene

388. rxn12008, EC 2.5.1.-
   all-trans-Heptaprenyl diphosphate + Isopentenyldiphosphate → PPi + H+ + Farnesylfarnesylgeraniol  (cytosol_0)
   Genes: unknown gene

389. 2-octaprenylphenol hydroxylase
   2 2-Octaprenylphenol + O2 → 2 2-Octaprenyl-6-hydroxyphenol  (cytosol_0)
   Genes: unknown gene

390. Adenosine 3 5 bisphosphate 3 phosphohydrolase, EC 3.1.3.7
   H2O + Adenosine 3-5-bisphosphate → Phosphate + AMP  (cytosol_0)
   Genes: unknown gene

391. anteisoheptadecanoyl-UDP-glucosyltransferase (monoglucosyl)
   1,2-Dianteisoheptadecanoyl-sn-glycerol + UDP-glucose → UDP + Monoglucosyl-1,2 dianteisoheptadecanoylglycerol  (cytosol_0)
   Genes: unknown gene

392. anteisoheptadecanoyl-UDP-glucosyltransferase (diglucosyl)
   Monoglucosyl-1,2 dianteisoheptadecanoylglycerol + UDP-glucose → UDP + Diglucosyl-1,2 dianteisoheptadecanoylglycerol  (cytosol_0)
   Genes: unknown gene

393. anteisoheptadecanoyl-lipoteichoic acid synthesis (n=24), linked, unsubstituted, EC 2.7.8.12
   24 CDPglycerol + Diglucosyl-1,2 dianteisoheptadecanoylglycerol → 24 CMP + Anteisoheptadecanoyllipoteichoic acid (n=24), linked, unsubstituted + 24 H+  (cytosol_0)
   Genes: unknown gene

394. anteisoheptadecanoyl-lipoteichoic acid synthesis (n=24), unlinked, D-alanine substituted
   24 ATP + 24 D-Alanine + Anteisoheptadecanoyllipoteichoic acid (n=24), linked, unsubstituted → 24 PPi + 24 AMP + 48 H+ + Anteisoheptadecanoyllipoteichoic acid (n=24), linked, D-alanine substituted  (cytosol_0)
   Genes: fig|6666666.1104740.peg.1780

395. anteisoheptadecanoyl-lipoteichoic acid synthesis (n=24), linked, N-acetylglucosamine substituted, EC 2.7.8.-
   Anteisoheptadecanoyllipoteichoic acid (n=24), linked, unsubstituted + 24 UDP-N-acetylglucosamine → 24 UDP + Anteisoheptadecanoyllipoteichoic acid (n=24), linked, N-acetyl-D-glucosamine  (cytosol_0)
   Genes: unknown gene

396. anteisoheptadecanoyl-lipoteichoic acid synthesis (n=24), linked, glucose substituted, EC 2.4.1.52
   24 UDP-glucose + Anteisoheptadecanoyllipoteichoic acid (n=24), linked, unsubstituted → 24 UDP + Anteisoheptadecanoyllipoteichoic acid (n=24), linked, glucose substituted  (cytosol_0)
   Genes: unknown gene

397. isoheptadecanoyl-UDP-glucosyltransferase (monoglucosyl)
   1,2-Diisoheptadecanoyl-sn-glycerol + UDP-glucose → Monoglucosyl-1,2 diisoheptadecanoylglycerol + UDP  (cytosol_0)
   Genes: unknown gene

398. isoheptadecanoyl-UDP-glucosyltransferase (diglucosyl)
   UDP-glucose + Monoglucosyl-1,2 diisoheptadecanoylglycerol → Diglucosyl-1,2 diisoheptadecanoylglycerol + UDP  (cytosol_0)
   Genes: unknown gene

399. isoheptadecanoyl-lipoteichoic acid synthesis (n=24), linked, unsubstituted, EC 2.7.8.12
   Diglucosyl-1,2 diisoheptadecanoylglycerol + 24 CDPglycerol → 24 H+ + Isoheptadecanoyllipoteichoic acid (n=24), linked, unsubstituted + 24 CMP  (cytosol_0)
   Genes: unknown gene

400. isoheptadecanoyl-lipoteichoic acid synthesis (n=24), unlinked, D-alanine substituted
   24 ATP + 24 D-Alanine + Isoheptadecanoyllipoteichoic acid (n=24), linked, unsubstituted → 24 PPi + 24 AMP + 48 H+ + Isoheptadecanoyllipoteichoic acid (n=24), linked, D-alanine substituted  (cytosol_0)
   Genes: fig|6666666.1104740.peg.1780

401. isoheptadecanoyl-lipoteichoic acid synthesis (n=24), linked, N-acetylglucosamine substituted, EC 2.7.8.-
   Isoheptadecanoyllipoteichoic acid (n=24), linked, unsubstituted + 24 UDP-N-acetylglucosamine → 24 UDP + Isoheptadecanoyllipoteichoic acid (n=24), linked, N-acetyl-D-glucosamine  (cytosol_0)
   Genes: unknown gene

402. isoheptadecanoyl-lipoteichoic acid synthesis (n=24), linked, glucose substituted, EC 2.4.1.52
   Isoheptadecanoyllipoteichoic acid (n=24), linked, unsubstituted + 24 UDP-glucose → 24 UDP + Isoheptadecanoyllipoteichoic acid (n=24), linked, glucose substituted  (cytosol_0)
   Genes: unknown gene

403. CDP-glycerol:poly(glycerophosphate) glycerophosphotransferase, EC 2.7.8.12
   N-Acetyl-beta-D-mannosaminyl-1,4-N-acetyl-D- glucosaminyldiphosphoundecaprenol + 45 CDPglycerol → Prenol-45n teichoic acid + 45 H+ + 45 CMP  (cytosol_0)
   Genes: unknown gene

404. D-alanine-poly(phosphoribitol) ligase, EC 6.1.1.13
   45 ATP + 45 D-Alanine + Prenol-45n teichoic acid → 45 PPi + 45 AMP + 90 H+ + Prenol-45n teichoic acid-alanine substituted  (cytosol_0)
   Genes: (fig|6666666.1104740.peg.1782) and unknown gene and (fig|6666666.1104740.peg.1783) and (fig|6666666.1104740.peg.1780)

405. Poly(glycerol-phosphate) alpha-glucosyltransferase, EC 2.4.1.52
   45 UDP-glucose + Prenol-45n teichoic acid → 45 UDP + Prenol-45n teichoic acid-glucose substituted  (cytosol_0)
   Genes: unknown gene

406. stearoyl-UDP-glucosyltransferase (monoglucosyl)
   1,2-Diacyl-sn-glycerol dioctadecanoyl + UDP-glucose → Monoglucosyl-1,2 distearoylglycerol + UDP  (cytosol_0)
   Genes: unknown gene

407. stearoyl-UDP-glucosyltransferase (diglucosyl)
   Monoglucosyl-1,2 distearoylglycerol + UDP-glucose → Diglucosyl-1,2 distearoylglycerol + UDP  (cytosol_0)
   Genes: unknown gene

408. stearoyl-lipoteichoic acid synthesis (n=24), linked, unsubstituted, EC 2.7.8.12
   24 CDPglycerol + Diglucosyl-1,2 distearoylglycerol → 24 CMP + 24 H+ + Stearoyllipoteichoic acid (n=24), linked, unsubstituted  (cytosol_0)
   Genes: unknown gene

409. stearoyl-lipoteichoic acid synthesis (n=24), unlinked, D-alanine substituted
   24 ATP + 24 D-Alanine + Stearoyllipoteichoic acid (n=24), linked, unsubstituted → 24 PPi + 24 AMP + 48 H+ + Stearoyllipoteichoic acid (n=24), linked, D-alanine substituted  (cytosol_0)
   Genes: fig|6666666.1104740.peg.1780

410. stearoyl-lipoteichoic acid synthesis (n=24), linked, glucose substituted, EC 2.4.1.52
   24 UDP-glucose + Stearoyllipoteichoic acid (n=24), linked, unsubstituted → Stearoyllipoteichoic acid (n=24), linked, glucose substituted + 24 UDP  (cytosol_0)
   Genes: unknown gene

411. stearoyl-lipoteichoic acid synthesis (n=24), linked, N-acetylglucosamine substituted, EC 2.7.8.-
   Stearoyllipoteichoic acid (n=24), linked, unsubstituted + 24 UDP-N-acetylglucosamine → Stearoyllipoteichoic acid (n=24), linked, N-acetyl-D-glucosamine + 24 UDP  (cytosol_0)
   Genes: unknown gene

412. cpd00239[b] exchange
   ⇌ H2S  (extracellular_0)

413. 3-isopropylmalate dehydratase, EC 4.2.1.33
   2-Isopropylmalate ⇌ 3-Isopropylmalate  (cytosol_0)

414. 3-isopropylmalate dehydrogenase, EC 1.1.1.85
   NAD + 3-Isopropylmalate → NADH + CO2 + 4MOP  (cytosol_0)

415. cpd00528[b] exchange
   ⇌ N2  (extracellular_0)

416. protoporphyrinogen oxidase (anaerobic), EC 1.3.3.4
   3 Fumarate + ProtoporphyrinogenIX ⇌ 3 Succinate + Protoporphyrin  (cytosol_0)

417. cpd11746[b] exchange
   ⇌ Cellulose  (extracellular_0)

418. cellulosebreakdown1
   Cellulose + H2O → Cellodextrin  (extracellular_0)
   Genes: celZ

419. cellulosebreakdown2
   Cellodextrin + H2O → 2 CELB  (extracellular_0)
   Genes: celY

420. cellulosebreakdown3
   CELB + H2O → 2 D-Glucose  (extracellular_0)
   Genes: bglB

421. biotin-carboxyl-carrier-protein:carbon-dioxide ligase (ADP-forming), EC 6.3.4.14
   ATP + H2CO3 + Holo-[carboxylase] ⇌ ADP + Phosphate + H+ + Carboxybiotin-carboxyl-carrier protein  (cytosol_0)
   Genes: (fig|6666666.1104740.peg.1222 or fig|6666666.1104740.peg.1225) and (fig|6666666.1104740.peg.1458) and unknown gene and (fig|6666666.1104740.peg.1456)

422. Acetyl-CoA:carbon-dioxide ligase (ADP-forming), EC 6.4.1.2
   Acetyl-CoA + Carboxybiotin-carboxyl-carrier protein → Malonyl-CoA + Holo-[carboxylase]  (cytosol_0)
   Genes: (fig|6666666.1104740.peg.1455) and (fig|6666666.1104740.peg.1454)

423. glycogen synthase (ADPGlc), EC 2.4.1.21
   ADPglucose + glycogen(n-1) ⇌ ADP + Glycogen  (cytosol_0)
   Genes: fig|6666666.1104740.peg.980

424. 1 4 alpha glucan branching enzyme
   Phosphate + Glycogen → Glucose-1-phosphate + glycogen(n-1)  (cytosol_0)
   Genes: fig|6666666.1104740.peg.979 Closed in the default model.

425. L-Lactate dehydrogenase (menaquinone), EC 1.1.2.3
   L-Lactate + Menaquinone 8 → Pyruvate + Menaquinol 8  (cytosol_0)
   Genes: fig|6666666.1104740.peg.2034 or fig|6666666.1104740.peg.1623

426. S-adenosylmethione:2-demthylmenaquinone methyltransferase (menaquinone 7)
   H+ + S-Adenosyl-homocysteine + Menaquinone 7 → S-Adenosyl-L-methionine + 2dmmq7  (cytosol_0)
   Genes: unknown gene

427. S-adenosylmethione:2-demethylmenaquinone methyltransferase
   S-Adenosyl-L-methionine + 2-Demethylmenaquinone 8 → S-Adenosyl-homocysteine + H+ + Menaquinone 8  (cytosol_0)
   Genes: unknown gene

428. 1 4 dihydroxy 2 naphthoate octaprenyltransferase
   2dmmq7 + CO2 + H+ + NADH + PPi → NAD + 1-4-Dihydroxy-2-naphthoate + all-trans-Heptaprenyl diphosphate  (cytosol_0)
   Genes: unknown gene